Porphyrin and chlorophyll metabolism in Campylobacter hominis ATCC BAA-381
Subsystem of KBase model GCF_000017585.1, a genome-scale metabolic model of Campylobacter hominis ATCC BAA-381. It holds 20 reactions and 10 genes.
The model file names no subsystems; reactions are grouped by the subsystem or pathway that their identifiers have in BiGG, VMH, KEGG or MetaCyc, so a group may be only a fragment of its pathway.

1. Uroporphyrinogen I carboxy-lyase (rxn03384_c0), EC 4.1.1.37
   4 H+ + UroporphyrinogenI ⇌ 4 CO2 + CoproporphyrinogenI  (cytosol)
   Genes: CHAB381_RS05925

2. 5-aminolevulinate hydro-lyase (adding 5-aminolevulinate and cyclizing; porphobilinogen-forming) (rxn00029_c0), EC 4.2.1.24
   2 5-Aminolevulinate → 2 H2O + H+ + Porphobilinogen  (cytosol)
   Genes: CHAB381_RS07945

3. porphobilinogen:(4-[2-carboxyethyl]-3-[carboxymethyl]pyrrol-2-yl)methyltransferase (hydrolysing) (rxn00060_c0), EC 2.5.1.61, 4.3.1.8
   H2O + 4 Porphobilinogen → 4 NH3 + Hydroxymethylbilane  (cytosol)
   Genes: CHAB381_RS04220

4. Hydroxymethylbilane hydro-lyase(cyclizing) (rxn02264_c0), EC 4.2.1.75
   Hydroxymethylbilane ⇌ H2O + UroporphyrinogenIII  (cytosol)
   Genes: CHAB381_RS06900

5. Uroporphyrinogen-III carboxy-lyase (rxn02288_c0), EC 4.1.1.37
   4 H+ + UroporphyrinogenIII ⇌ 4 CO2 + CoproporphyrinogenIII  (cytosol)
   Genes: CHAB381_RS05925

6. coproporphyrinogen-III:S-adenosyl-L-methionine oxidoreductase(decarboxylating) (rxn04704_c0), EC 1.3.98.3, 1.3.99.22
   2 S-Adenosyl-L-methionine + CoproporphyrinogenIII ⇌ 2 CO2 + 2 L-Methionine + ProtoporphyrinogenIX + 2 5'-Deoxyadenosine  (cytosol)
   Genes: CHAB381_RS07930

7. Coproporphyrinogen:oxygen oxidoreductase(decarboxylating) (rxn02303_c0), EC 1.3.3.3
   O2 + 2 H+ + CoproporphyrinogenIII ⇌ 2 H2O + 2 CO2 + ProtoporphyrinogenIX  (cytosol)
   Genes: CHAB381_RS04665

8. S-Adenosyl-L-methionine:uroporphyrin-III C-methyltransferase (rxn02287_c0), EC 2.1.1.107
   2 S-Adenosyl-L-methionine + UroporphyrinogenIII → 2 S-Adenosyl-homocysteine + H+ + Precorrin 2  (cytosol)

9. S-Adenosyl-L-methionine:uroporphyrin-III C-methyltransferase (rxn02774_c0), EC 1.3.1.76
   NAD + Precorrin 2 → NADH + 2 H+ + Sirohydrochlorin  (cytosol)

10. S-Adenosyl-L-methionine:uroporphyrin-III C-methyltransferase (rxn02056_c0), EC 4.99.1.4
   Sirohydrochlorin + Fe2+ → 2 H+ + Siroheme  (cytosol)

11. (S)-4-Amino-5-oxopentanoate 4,5-aminomutase (rxn01629_c0), EC 5.4.3.8
   5-Aminolevulinate ⇌ L-Glutamate1-semialdehyde  (cytosol)
   Genes: CHAB381_RS04835

12. L-glutamate-semialdehyde: NADP+ oxidoreductase(L-glutamyl-tRNA(Glu)-forming) (rxn06591_c0), EC 1.2.1.70
   NADPH + H+ + L-Glutamyl-tRNA-Glu ⇌ NADP + L-Glutamate1-semialdehyde + tRNA-Glu  (cytosol)
   Genes: CHAB381_RS04205

13. L-Glutamate:tRNA(Glu) ligase (AMP-forming) (rxn06937_c0), EC 6.1.1.17, 6.1.1.24
   ATP + L-Glutamate + tRNA-Glu → PPi + AMP + H+ + L-Glutamyl-tRNA-Glu  (cytosol)
   Genes: CHAB381_RS00560

14. protoheme ferro-lyase (protoporphyrin-forming) (rxn00224_c0), EC 4.99.1.1
   Protoporphyrin + Fe2+ ⇌ Heme + 2 H+  (cytosol)
   Genes: CHAB381_RS04630

15. ATP:cobinamide Cobeta-adenosyltransferase (rxn05029_c0), EC 2.5.1.17
   ATP + H+ + Cobinamide → Triphosphate + Adenosyl cobinamide  (cytosol)

16. Adenosyl cobinamide kinase (rxn03536_c0), EC 2.7.1.156
   ATP + Adenosyl cobinamide → ADP + H+ + Adenosyl cobinamide phosphate  (cytosol)

17. Adenosyl cobinamide phosphate guanyltransferase (rxn03537_c0), EC 2.7.7.62
   GTP + Adenosyl cobinamide phosphate → PPi + H+ + Adenosylcobinamide-GDP  (cytosol)

18. Adenosylcobalamin 5'-phosphate synthase (rxn03538_c0), EC 2.7.8.26
   alpha-Ribazole + Adenosylcobinamide-GDP → H+ + GMP + Calomide  (cytosol)

19. Nicotinate-nucleotide:dimethylbenzimidazole phospho-D-ribosyltransferase (rxn02897_c0), EC 2.4.2.21
   Nicotinate ribonucleotide + Dimethylbenzimidazole → H+ + Niacin + alpha-Ribazole 5'-phosphate  (cytosol)

20. alpha-ribazole 5-phosphate phosphatase (rxn03150_c0), EC 3.1.3.73
   H2O + alpha-Ribazole 5'-phosphate → Phosphate + alpha-Ribazole  (cytosol)